Path2Models BMID000000142822: Lysine biosynthesis
Organism: Chlamydia trachomatis serovar A (strain A2497)
12 reactions and 16 genes.
The model assigns no subsystems; reactions are grouped by the KEGG pathway of their KEGG reaction, so a group may be only a fragment of its pathway. Arrows are two-way because the pipeline did not curate directions.

1. ATP:L-aspartate 4-phosphotransferase (MNXR861_i), EC 2.7.2.4
   ATP + L-aspartate(1-) ⇌ 4-phosphonato-L-aspartic acid(2-) + ADP  (intracellular)
   Genes: CTO_0394 or MetaCyc_GJU4_383_MONOMER or MetaCyc_GJU4_713_MONOMER
   KEGG R00480

2. L-Aspartate-4-semialdehyde:NADP+ oxidoreductase (phosphorylating) (MNXR832_i), EC 1.2.1.11
   H(+) + 4-phosphonato-L-aspartic acid(2-) + NADPH ⇌ L-aspartate 4-semialdehyde + NADP(+) + phosphate  (intracellular)
   Genes: CTO_0395 or MetaCyc_GJU4_384_MONOMER
   KEGG R02291

3. L-aspartate-4-semialdehyde hydro-lyase [adding pyruvate and cyclizing; (2S,4S)-4-hydroxy-2,3,4,5-tetrahydrodipicolinate-forming] (MNXR61396_i), EC 4.3.3.-, 4.3.3.7
   pyruvate + L-aspartate 4-semialdehyde ⇌ H(+) + H2O + (4S)-4-hydroxy-2,3,4,5-tetrahydro-(2S)-dipicolinate  (intracellular)
   Genes: CTO_0393 or MetaCyc_GJU4_382_MONOMER
   KEGG R10147

4. L-homoserine:NADP+ oxidoreductase (MNXR3045_i), EC 1.1.1.3
   H(+) + L-aspartate 4-semialdehyde + NADPH ⇌ L-homoserine zwitterion + NADP(+)  (intracellular)
   Genes: MetaCyc_GJU4_383_MONOMER
   KEGG R01775

5. 2,3,4,5-Tetrahydrodipicolinate:NADP+ oxidoreductase (MNXR1556_i), EC 1.3.1.26
   H(+) + NADPH + (S)-2,3-dihydrodipicolinate ⇌ (S)-2,3,4,5-tetrahydrodipicolinate(2-) + NADP(+)  (intracellular)
   Genes: CTO_0396
   KEGG R04199

6. LL-2,6-diaminoheptanedioate:2-oxoglutarate aminotransferase (MNXR33992_i), EC 2.6.1.83
   H(+) + H2O + (S)-2,3,4,5-tetrahydrodipicolinate(2-) + L-glutamate ⇌ 2-oxoglutarate + (2S,6S)-2,6-diaminopimelic acid dizwitterion  (intracellular)
   Genes: CTO_0425 or MetaCyc_GJU4_412_MONOMER
   KEGG R07613

7. LL-2,6-Diaminoheptanedioate 2-epimerase (MNXR1432_i), EC 5.1.1.7
   (2S,6S)-2,6-diaminopimelic acid dizwitterion ⇌ meso-2,6-diaminopimelic acid dizwitterion  (intracellular)
   Genes: CTO_0470 or MetaCyc_GJU4_456_MONOMER
   KEGG R02735

8. UDP-N-acetylmuramoyl-L-alanyl-D-glutamate:(L)-meso-2,6-diaminoheptanedioate gamma-ligase (ADP-forming) (MNXR5186_i), EC 6.3.2.13
   H(+) + UDP-N-acetylmuramoyl-L-alanyl-D-gamma-glutamyl-meso-2,6-diaminoheptanedioate(4-) + ADP + phosphate ⇌ ATP + meso-2,6-diaminopimelic acid dizwitterion + UDP-N-acetylmuramoyl-L-alanyl-D-glutamate(4-)  (intracellular)
   Genes: CTO_0291 or MetaCyc_GJU4_283_MONOMER
   KEGG R02788

9. meso-2,6-diaminoheptanedioate carboxy-lyase (L-lysine-forming) (MNXR1430_i), EC 4.1.1.20
   H(+) + meso-2,6-diaminopimelic acid dizwitterion ⇌ CO(2) + L-lysinium(1+)  (intracellular)
   KEGG R00451

10. 2,3,4,5-Tetrahydrodipicolinate:NAD+ oxidoreductase (MNXR15595_i), EC 1.3.1.26
   H(+) + NADH(2-) + (S)-2,3-dihydrodipicolinate ⇌ (S)-2,3,4,5-tetrahydrodipicolinate(2-) + NAD(+)  (intracellular)
   Genes: CTO_0396
   KEGG R04198

11. R04336 (MNXR15641_i), EC 3.5.99.-
   H(+) + H2O + (S)-2,3,4,5-tetrahydrodipicolinate(2-) ⇌ (S)-2-amino-6-oxopimelate  (intracellular)
   KEGG R04336

12. UDP-N-acetylmuramoyl-L-alanyl-D-glutamyl-meso-2,6-diaminoheptanedioate:D-alanyl-D-alanine ligase(ADP-forming) (MNXR5251_i), EC 6.3.2.10, 6.3.2.15
   H(+) + UDP-N-acetylmuramoyl-L-alanyl-D-glutamyl-6-carboxy-L-lysyl-D-alanyl-D-alanine + ADP + phosphate ⇌ UDP-N-acetylmuramoyl-L-alanyl-D-gamma-glutamyl-meso-2,6-diaminoheptanedioate(4-) + ATP + D-alanyl-D-alanine  (intracellular)
   Genes: CTO_0826 or MetaCyc_GJU4_805_MONOMER
   KEGG R04617

Genes: CTO_0394, MetaCyc_GJU4_383_MONOMER, MetaCyc_GJU4_713_MONOMER, CTO_0395, MetaCyc_GJU4_384_MONOMER, CTO_0425, MetaCyc_GJU4_412_MONOMER, CTO_0826, MetaCyc_GJU4_805_MONOMER, CTO_0393, MetaCyc_GJU4_382_MONOMER, CTO_0396, CTO_0470, MetaCyc_GJU4_456_MONOMER, CTO_0291, MetaCyc_GJU4_283_MONOMER